Organism: Escherichia coli O157:H7
Category: Metabolite Pathway / Metabolic
Propagated by homology from SMP0000816

Summary:
Galactarate is a naturally occurring dicarboxylic acid analog of D-galactose. E. coli can use both diacid sugars galactarate and D-glucarate as the sole source of carbon for growth. The initial step in the degradation of galactarate is its dehydration to 5-dehydro-4-deoxy-D-glucarate(2--) by galactarate dehydratase. Glucaric acid can also be dehydrated by a glucarate dehydratase resulting in water and 5-dehydro-4-deoxy-D-glucarate(2--). The 5-dehydro-4-deoxy-D-glucarate(2--) is then metabolized by a alpha-dehydro-beta-deoxy-D-glucarate aldolase resulting in pyruvic acid and a tartonate semialdehyde. Pyruvic acid interacts with coenzyme A through a NAD driven Pyruvate dehydrogenase complex resulting in a carbon dioxide, an NADH and an acetyl-CoA. The tartronate semialdehyde interacts with a hydrogen ion through a NADPH driven tartronate semialdehyde reductase resulting in a NADP and a glyceric acid. The glyceric acid is phosphorylated by an ATP-driven glycerate kinase 2 resulting in an ADP, a hydrogen ion and a 2-phosphoglyceric acid. The latter compound is dehydrated by an enolase resulting in the release of water and a phosphoenolpyruvic acid. The phosphoenolpyruvic acid interacts with a hydrogen ion through an ADP driven pyruvate kinase resulting in an ATP and a pyruvic acid. The pyruvic acid then interacts with water and an ATP through a phosphoenolpyruvate synthetase resulting in the release of a hydrogen ion, a phosphate, an AMP and a Phosphoenolpyruvic acid.

References:
PMID 9278503, PMID 16738553, PMID 2407727, PMID 1705543, PMID 9205837, PMID 4942326, PMID 2513001, PMID 16516921, PMID 2674937, PMID 9023191, PMID 9097039, PMID 9097040

Pathway: D-Glucarate and D-Galactarate Degradation (SMP0396482, PW406955)